One subsystem of BF (cumbof/muODE), a genome-scale metabolic model of an organism or community that the file does not name: 46 reactions and 4 genes.

1. 2,5-dioxopentanoate:NADP+ 5-oxidoreductase, EC 1.2.1.3
   H2O + NADP + 2,5-Dioxopentanoate <-> 2 H+ + NADPH + 2-Oxoglutarate  (cytosol)
   KEGG R00264; MetaNetX MNXR106443

2. Ethanol:NAD+ oxidoreductase, EC 1.1.1.1
   NAD + Ethanol <-> H+ + NADH + Acetaldehyde  (cytosol)
   Genes: CR626927_1_203
   KEGG R00754; MetaNetX MNXR95725

3. Acetaldehyde:NAD+ oxidoreductase, EC 1.2.1.3
   H2O + NAD + Acetaldehyde -> 2 H+ + NADH + Acetate  (cytosol)
   KEGG R00710; MetaNetX MNXR95749

4. Acetate:CoA ligase (AMP-forming), EC 6.2.1.1
   ATP + CoA + Acetate -> H+ + AMP + PPi + Acetyl-CoA  (cytosol)
   Genes: CR626927_1_453
   KEGG R00235; MetaNetX MNXR95413

5. ATP:acetate adenylyltransferase, EC 6.2.1.1
   ATP + Acetate -> PPi + Acetyl adenylate  (cytosol)
   Genes: CR626927_1_453
   KEGG R00316; MetaNetX MNXR105307

6. acetyl adenylate:CoA acetyltransferase, EC 6.2.1.1
   CoA + Acetyl adenylate -> H+ + AMP + Acetyl-CoA  (cytosol)
   Genes: CR626927_1_453
   KEGG R00236; MetaNetX MNXR105304

7. aldehyde dehydrogenase, putative / antiquitin, putative, EC 1.2.1.3
   H2O + NADP + Acetaldehyde -> 2 H+ + NADPH + Acetate  (cytosol)

8. 3-aminopropanal:NAD+ oxidoreductase, EC 1.2.1.3
   2 H+ + NADH + beta-Alanine <-> H2O + NAD + 3-Aminopropanal  (cytosol)
   KEGG R00904; MetaNetX MNXR95748

9. Glycerol:NAD+ oxidoreductase, EC 1.1.1.21
   NAD + Glycerol <-> H+ + NADH + D-Glyceraldehyde  (cytosol)
   Genes: CR626927_1_203 or CR626927_1_2035 or CR626927_1_722
   KEGG R01036; MetaNetX MNXR95709

10. D-Glyceraldehyde:NAD+ oxidoreductase, EC 1.2.1.3
   H2O + NAD + D-Glyceraldehyde -> 2 H+ + NADH + Glycerate  (cytosol)
   KEGG R01752; MetaNetX MNXR100310

11. 4-Aminobutyraldehyde:NAD+ oxidoreductase, EC 1.2.1.3
   H2O + NADP + 4-Aminobutanal -> 2 H+ + NADPH + GABA  (cytosol)
   KEGG R01986; MetaNetX MNXR94991

12. Retinol:NAD+ oxidoreductase, EC 1.1.1.1
   NAD + Retinol <-> H+ + NADH + Retinal  (cytosol)
   Genes: CR626927_1_203
   KEGG R02124; MetaNetX MNXR103439

13. (R)-Mevalonate:NAD+ oxidoreductase, EC 1.1.1.1
   NADH + Mevaldate -> NAD + Mevalonic acid  (cytosol)
   Genes: CR626927_1_203
   KEGG R02246; MetaNetX MNXR107403

14. Propane-1,3-diol:NAD+ 1-oxidoreductase, EC 1.1.1.202
   H+ + NADH + Propanal <-> NAD + Optal  (cytosol)
   Genes: CR626927_1_203
   KEGG R02377; MetaNetX MNXR95727

15. 4-aminobutanal:NAD+ 1-oxidoreductase, EC 1.2.1.3
   H2O + NAD + 4-Aminobutanal -> 2 H+ + NADH + GABA  (cytosol)
   KEGG R02549; MetaNetX MNXR95191

16. Phenylethylalcohol:NAD+ oxidoreductase, EC 1.1.1.1
   NAD + 2-phenylethanol <-> H+ + NADH + alpha-Tolualdehyde  (cytosol)
   Genes: CR626927_1_203
   KEGG R02611; MetaNetX MNXR95722

17. Indole-3-acetaldehyde:NAD+ oxidoreductase, EC 1.2.1.3
   H2O + NAD + Indoleacetaldehyde <-> 2 H+ + NADH + Indoleacetate  (cytosol)
   KEGG R02678; MetaNetX MNXR95744

18. 2-Propyn-1-al:NAD+ oxidoreductase, EC 1.2.1.3
   H2O + NAD + 2-Propyn-1-al <-> 2 H+ + NADH + Propynoate  (cytosol)
   KEGG R02940; MetaNetX MNXR107839

19. D-Glucuronolactone:NAD+ oxidoreductase, EC 1.2.1.3
   2 H2O + NAD + Glucurone -> 3 H+ + NADH + D-Glucarate  (cytosol)
   KEGG R02957; MetaNetX MNXR95753

20. 4-Trimethylammoniobutanal:NAD+ 1-oxidoreductase, EC 1.2.1.3
   H2O + NAD + 4-Trimethylammoniobutanal <-> 2 H+ + NADH + gamma-butyrobetaine  (cytosol)
   KEGG R03283; MetaNetX MNXR108074

21. 3,4-Dihydroxyphenylacetaldehyde:NAD+ oxidoreductase, EC 1.2.1.3
   H2O + NAD + Protocatechuatealdehyde <-> 2 H+ + NADH + Homoprotocatechuate  (cytosol)
   KEGG R03300; MetaNetX MNXR94831

22. (S)-Methylmalonate semialdehyde:NAD+ oxidoreductase, EC 1.2.1.3
   H2O + NAD + 3-Oxo-2-methylpropanoate <-> 2 H+ + NADH + Methylmalonate  (cytosol)

23. Imidazole acetaldehyde:NAD+ oxidoreductase, EC 1.2.1.3
   H2O + NAD + Imidazole acetaldehyde <-> 2 H+ + NADH + 4-Imidazoleacetate  (cytosol)
   KEGG R04065; MetaNetX MNXR95745

24. 4-Hydroxyphenylethanol:NAD+ oxidoreductase, EC 1.1.1.1
   NAD + Tyrosol <-> H+ + NADH + 4-Hydroxyphenylacetaldehyde  (cytosol)
   Genes: CR626927_1_203
   KEGG R04304; MetaNetX MNXR108795

25. rxn03282, EC 1.1.1.1
   NAD + 5beta-Cholestane-3alpha,7alpha,26-triol <-> H+ + NADH + 3alpha,7alpha-Dihydroxy-5beta-cholestan-26-al  (cytosol)
   Genes: CR626927_1_203
   KEGG R04805; MetaNetX MNXR109129

26. 3alpha,7alpha-Dihydroxy-5beta-cholestan-26-al:NAD+ oxidoreductase, EC 1.2.1.3
   H2O + NAD + 3alpha,7alpha-Dihydroxy-5beta-cholestan-26-al <-> 2 H+ + NADH + 3alpha,7alpha-Dihydroxy-5beta-cholestanate  (cytosol)
   KEGG R04506; MetaNetX MNXR108934

27. 3,4-Dihydroxyphenylethyleneglycol:NAD+ oxidoreductase, EC 1.1.1.1
   NAD + 3,4-Dihydroxyphenylethyleneglycol <-> H+ + NADH + 3,4-Dihydroxymandelaldehyde  (cytosol)
   Genes: CR626927_1_203
   KEGG R04880; MetaNetX MNXR94833

28. 3,4-Dihydroxymandelaldehyde:NAD+ oxidoreductase, EC 1.2.1.3
   H2O + NAD + 3,4-Dihydroxymandelaldehyde <-> 2 H+ + NADH + Dihydroxymandelic acid  (cytosol)
   KEGG R04882; MetaNetX MNXR109188

29. 3-Methoxy-4-hydroxyphenylglycolaldehyde:NAD+ oxidoreductase, EC 1.2.1.3
   H2O + NAD + 3-Methoxy-4-hydroxyphenylglycolaldehyde <-> 2 H+ + NADH + Vanillylmandelic acid  (cytosol)
   KEGG R04891; MetaNetX MNXR109196

30. 5-Hydroxyindoleacetaldehyde:NAD+ oxidoreductase, EC 1.2.1.3
   H2O + NAD + 5-Hydroxyindoleacetaldehyde <-> 2 H+ + NADH + 5-Hydroxyindoleacetate  (cytosol)
   KEGG R04903; MetaNetX MNXR109205

31. N4-Acetylaminobutanal:NAD+ oxidoreductase, EC 1.2.1.3
   H2O + NAD + N4-Acetylaminobutanal <-> 2 H+ + NADH + 4-Acetamidobutanoate  (cytosol)
   KEGG R05050; MetaNetX MNXR101805

32. Chloroacetaldehyde:NAD+ oxidoreductase, EC 1.2.1.3
   H2O + NAD + 2-Chloroethanal <-> 2 H+ + NADH + Chloroacetic acid  (cytosol)
   KEGG R05286; MetaNetX MNXR109457

33. 3-Methylbutanol:NAD(P) oxidoreductase, EC 1.1.1.1
   NAD + Isoamyl alcohol <-> H+ + NADH + 3-Methylbutanal  (cytosol)
   Genes: CR626927_1_203
   MetaNetX MNXR95720

34. Aldehyde:NAD+ oxidoreductase, EC 1.2.1.3
   H2O + NAD + Perillaldehyde <-> 2 H+ + NADH + Perillic acid  (cytosol)
   KEGG R06366; MetaNetX MNXR110183

35. 1-hydroxymethylnaphthalene:NAD+ oxidoreductase, EC 1.1.1.1
   NAD + 1-Naphthalenemethanol <-> H+ + NADH + 1-Naphthaldehyde  (cytosol)
   Genes: CR626927_1_203
   KEGG R06917; MetaNetX MNXR110642

36. (2-naphthyl)methanol:NAD+ oxidoreductase, EC 1.1.1.1
   NAD + (2-Naphthyl)methanol <-> H+ + NADH + 2-Naphthaldehyde  (cytosol)
   Genes: CR626927_1_203
   KEGG R06927; MetaNetX MNXR110652

37. Trichloroethanol:NAD+ oxidoreductase, EC 1.1.1.1
   H+ + NADH + Chloral hydrate -> H2O + NAD + Trichloroethanol  (cytosol)
   Genes: CR626927_1_203
   KEGG R07105; MetaNetX MNXR110813

38. 1-octanal dehydrogenase (NAD+), EC 1.2.1.3
   H2O + NAD + octanal <-> 2 H+ + NADH + octanoate  (cytosol)
   MetaNetX MNXR95760

39. fatty aldehyde dehydrogenase, EC 1.2.1.3
   H2O + NAD + 1-Octanal <-> 2 H+ + NADH + octanoate  (cytosol)

40. alcophosphamide:NAD+ oxidoreductase, EC 1.1.1.1
   H+ + NADH + Aldophosphamide <-> NAD + Alcophosphamide  (cytosol)
   Genes: CR626927_1_203
   KEGG R08281; MetaNetX MNXR111836

41. 2-phenyl-1,3-propanediol monocarbamate:NAD+ oxidoreductase, EC 1.1.1.1
   NAD + 2-Phenyl-1,3-propanediol monocarbamate <-> H+ + NADH + 3-Carbamoyl-2-phenylpropionaldehyde  (cytosol)
   Genes: CR626927_1_203
   KEGG R08306; MetaNetX MNXR111858

42. 4-hydroxy-5-phenyltetrahydro-1,3-oxazin-2-one:NAD+ oxidoreductase, EC 1.1.1.1
   NAD + 4-Hydroxy-5-phenyltetrahydro-1,3-oxazin-2-one <-> H+ + NADH + 5-Phenyl-1,3-oxazinane-2,4-dione  (cytosol)
   Genes: CR626927_1_203
   KEGG R08310; MetaNetX MNXR111862

43. trans-3-Chloro-2-propene-1-ol:NAD+ oxidoreductase, EC 1.1.1.1
   NAD + trans-3-Chloro-2-propene-1-ol <-> H+ + NADH + 3-Chloroallyl aldehyde  (cytosol)
   Genes: CR626927_1_203
   KEGG R05233; MetaNetX MNXR109409

44. cis-3-Chloro-2-propene-1-ol:NAD+ oxidoreductase, EC 1.1.1.1
   NAD + cis-3-Chloro-2-propene-1-ol <-> H+ + NADH + cis-3-Chloroallyl aldehyde  (cytosol)
   Genes: CR626927_1_203
   KEGG R05234; MetaNetX MNXR109410

45. 3-Butyn-1-al:NAD+ oxidoreductase, EC 1.2.1.3
   H2O + NAD + 3-Butyn-1-al <-> 2 H+ + NADH + 3-Butynoate  (cytosol)

46. ALDEHYDE DEHYDROGENASE, EC 1.2.1.3
   H2O + NAD + 2-Oxopropanal -> Pyruvate + 2 H+ + NADH  (cytosol)

Subsystem: ethanol degradation II